One subsystem of AGORA2 Escherichia coli DEC4B, a genome-scale metabolic model of Escherichia coli DEC4B, version 2.01: 35 reactions and 40 genes.

- 2-Aryl-2-methylmalonate + H+ <=> 2-Arylpropionate + CO2 in the cytosol. 2-Aryl-2-methylmalonate carboxy-lyase, encoded by BC31_RS11875 or WP_001283490.1.
- Aldophosphamide + H+ + NADH <=> Alcophosphamide + NAD+ in the cytosol. alcophosphamide:NAD+ oxidoreductase, encoded by BC31_RS00720 or BC31_RS02085 or BC31_RS06140 or BC31_RS24870 or BC31_RS18075.
- H2O + NAD+ + o-Formylbenzoic acid <=> 2 H+ + NADH + Phthalate in the cytosol. 2-carboxybenzaldehyde dehydrogenase, encoded by WP_000799956.1 or BC31_RS07080.
- Cyclohexylamine + H2O + O2 => Cyclohexanone + Hydrogen peroxide + Ammonium in the cytosol. Cyclohexylamine:oxygen oxidoreductase (deaminating), encoded by WP_001094279.1 or BC31_RS10950.
- (1-Hydroxycyclohexan-1-yl)acetyl-CoA <=> Acetyl-CoA + Cyclohexanone + H+ in the cytosol. (1-Hydroxycyclohexan-1-yl)acetyl-CoA cyclohexanone-lyase, encoded by BC31_RS24735 or WP_001013525.1.
- 6-Oxohexanoate + H+ <=> Cyclohexan-1,2-dione + H2O in the cytosol. cyclohexane-1,2-dione acylhydrolase (decyclizing), encoded by BC31_RS13270.
- cis-3-Chloro-2-propene-1-ol + NAD+ <=> cis-3-Chloroallyl aldehyde + H+ + NADH in the cytosol. cis-3-Chloro-2-propene-1-ol:NAD+ oxidoreductase, encoded by BC31_RS18075 or BC31_RS06140 or BC31_RS24870 or BC31_RS00720 or BC31_RS02085.
- Cephalosporin C + H2O <=> Acetate + Deacetylcephalosporin C + H+ in the cytosol. Cephalosporin-C acetylhdrolase, encoded by WP_001301462.1.
- 3,4-Dichloroaniline + Malonyl-CoA <=> N-(3,4-Dichlorophenyl)-malonamate + CoA in the cytosol. Malonyl-CoA:3,4-dichloroaniline N-malonyltransferase, encoded by BC31_RS17995 or WP_001303496.1 or BC31_RS17990.
- Dichloromethane + H2O <=> 2 Hydrochloric Acid + formaldehyde in the cytosol. Dichloromethane chloride-lyase (chloride-hydrolysing), encoded by WP_001414367.1 or WP_000281680.1 or BC31_RS08780 or BC31_RS04450.
- formaldehyde + Mycothiol + NAD+ <=> H+ + NADH + S-Formylmycothiol in the cytosol. formaldehyde:NAD+ oxidoreductase (mycothiol-formylating), encoded by WP_000799956.1 or BC31_RS07080.
- 5,6-Dihydro-5-fluorouracil + H2O <=> alpha-Fluoro-beta-ureidopropionic acid + H+ in the cytosol. 5,6-dihydro-5-fluorouracil amidohydrolase, encoded by BC31_RS02610.
- 5-Deoxy-5-fluorocytidine + H2O + H+ <=> 5-Deoxy-5-fluorouridine + Ammonium in the cytosol. 5-deoxy-5-fluorocytidine aminohydrolase, encoded by BC31_RS23865.
- 5-Fluorodeoxyuridine + ATP <=> 5-Fluorodeoxyuridine monophosphate + ADP in the cytosol. ATP:5-fluorodeoxyuridine 5-phosphotransferase, encoded by WP_001173673.1.
- 5-Fluorouridine + ATP <=> 5-Fluorouridine monophosphate + ADP in the cytosol. ATP:5-fluorouridine 5-phosphotransferase, encoded by BC31_RS10065 or WP_000808390.1.
- 5-Fluorouracil + H+ + 5-Phospho-alpha-D-ribose 1-diphosphate <=> 5-Fluorouridine monophosphate + Diphosphate in the cytosol. 5-fluorouridine monophosphate:diphosphate phospho-alpha-D-ribosyl-transferase, encoded by BC31_RS12445 or WP_000334221.1.
- ATP + Guanidinoethyl methyl phosphate <=> ADP + H+ + N-Phosphoguanidinoethyl methyl phosphate in the cytosol. ATP:guanidinoethyyl-methyl-phosphate phosphotransferase, encoded by BC31_RS11310 or WP_000529576.1.
- 4-Hydroxybenzoylformate + H+ <=> 4-Hydroxybenzaldehyde (iJN746) + CO2 in the cytosol. 4-Hydroxybenzoylformate carboxy-lyase, encoded by BC31_RS15805.
- Chloral Hydrate + H+ + NADH => Trichloroethanol + H2O + NAD+ in the cytosol. Trichloroethanol:NAD+ Oxidoreductase (EC 1.1.1.1), encoded by BC31_RS24870 or BC31_RS06140 or BC31_RS02085 or BC31_RS00720 or BC31_RS18075.
- 2-Hydroxy-4-hydroxymethyl-benzaldehyde + H2O + NAD+ <=> 4-Hydroxymethylsalicylate + 2 H+ + NADH in the cytosol. 4-Hydroxymethylsalicylaldehyde: NAD+ Oxidoreductase, encoded by BC31_RS07080 or WP_000799956.1.
- 1-Hydroxy-2-naphthaldehyde + H2O + NAD+ <=> 1-Hydroxy-2-naphthoate + 2 H+ + NADH in the cytosol. 1-Hydroxy-2-naphthaldehyde: NAD+ Oxidoreductase, encoded by BC31_RS07080 or WP_000799956.1.
- 6-Oxo-2-hydroxycyclohexane-1-carboxyl-CoA + H2O <=> 3-Hydroxypimelyl-CoA + H+ in the cytosol. 2-hydroxy-6-oxocyclohexane-1-carbonyl-CoA hydrolase (decyclizing), encoded by BC31_RS24720 or BC31_RS13185.
- 4-Hydroxy-5-phenyltetrahydro-1,3-oxazin-2-one + NAD+ <=> 5-Phenyl-1,3-oxazinane-2,4-dione + H+ + NADH in the cytosol. 4-hydroxy-5-phenyltetrahydro-1,3-oxazin-2-one:NAD+ oxidoreductase, encoded by BC31_RS00720 or BC31_RS02085 or BC31_RS06140 or BC31_RS24870 or BC31_RS18075.
- 3-Isopropylbut-3-enoyl-CoA + H2O <=> 3-Isopropylbut-3-enoic acid + CoA + 2 H+ in the cytosol. 3-Isopropylbut-3-enoyl-CoA thioesterase, encoded by BC31_RS13185 or BC31_RS24720.
- 2-Oxocyclohexane-1-carbonyl-CoA + H2O <=> 2 H+ + Pimeloyl-CoA in the cytosol. 2-Ketocyclohexane-1-carboxyl-CoA Hydrolase, encoded by BC31_RS13185 or BC31_RS24720.
- ATP + Deoxy-5-methylcytidylate <=> 5-Methyldeoxycytidine diphosphate + ADP in the cytosol. ATP:5-methyldeoxycytidine-5-phosphate phosphotransferase, encoded by WP_000224573.1.
- H2O + 2-Hydroxy-3-methylbenzaldehyde + NAD+ <=> 3-Methylsalicylate + 2 H+ + NADH in the cytosol. 3-Methylsalicylaldehyde: NAD+ Oxidoreductase, encoded by WP_000799956.1 or BC31_RS07080.
- 1-Naphthaldehyde + H2O + NAD+ <=> alpha-Naphthoic acid + 2 H+ + NADH in the cytosol. 1-Naphthaldehyde: NAD+ Oxidoreductase, encoded by WP_000799956.1 or BC31_RS07080.
- 2-Naphthaldehyde + H2O + NAD+ <=> beta-Naphthoic acid + 2 H+ + NADH in the cytosol. 2-Naphthaldehyde: NAD+ Oxidoreductase, encoded by BC31_RS07080 or WP_000799956.1.
- H2O + Penicillin <=> H+ + Penicilloic acid in the cytosol. Penicillin hydrolase, encoded by BC31_RS02610.
- H2O + Penicillin G => Benzylpenicilloic acid + H+ in the cytosol. Penicillin G Hydrolase, encoded by BC31_RS02610.
- 2-Phenyl-1,3-propanediol monocarbamate + NAD+ <=> 3-Carbamoyl-2-phenylpropionaldehyde + H+ + NADH in the cytosol. 2-phenyl-1,3-propanediol monocarbamate:NAD+ oxidoreductase, encoded by BC31_RS18075 or BC31_RS02085 or BC31_RS00720 or BC31_RS06140 or BC31_RS24870.
- NAD+ + trans-3-Chloro-2-propene-1-ol <=> H+ + NADH + trans-3-Chloroallyl aldehyde in the cytosol. trans-3-Chloro-2-propene-1-ol:NAD+ oxidoreductase, encoded by BC31_RS18075 or BC31_RS00720 or BC31_RS02085 or BC31_RS24870 or BC31_RS06140.
- 6-Thioinosine 5-monophosphate + H2O + NAD+ <=> 6-Thioxanthine 5-monophosphate + H+ + NADH in the cytosol. 6-thioinosine 5-monophosphate:NAD+ oxidoreductase, encoded by WP_001299507.1.
- ATP + Viomycin <=> ADP + H+ + O-Phosphoviomycin in the cytosol. ATP:viomycin O-phosphotransferase, encoded by WP_000002907.1 or WP_000024297.1 or BC31_RS03250 or BC31_RS20655.

Genes: BC31_RS11875, WP_001283490.1, BC31_RS00720, BC31_RS02085, BC31_RS06140, BC31_RS24870, BC31_RS18075, WP_000799956.1, BC31_RS07080, WP_001094279.1, BC31_RS10950, BC31_RS13270, WP_001301462.1, BC31_RS17995, WP_001303496.1, BC31_RS17990, WP_001414367.1, WP_000281680.1, BC31_RS08780, BC31_RS04450, BC31_RS02610, BC31_RS23865, WP_001173673.1, BC31_RS10065, WP_000808390.1, BC31_RS12445, WP_000334221.1, BC31_RS11310, WP_000529576.1, BC31_RS15805, BC31_RS24735, WP_001013525.1, BC31_RS24720, BC31_RS13185, WP_000224573.1, WP_001299507.1, WP_000002907.1, WP_000024297.1, BC31_RS03250, BC31_RS20655

Subsystem: Xenobiotics metabolism